One subsystem of Treponema_bryantii_NK4A124_[TrebryNK4A124_FD]-draft (thh32/MiMiC2), a genome-scale metabolic model of Treponema bryantii NK4A124: 3 reactions and 1 gene.

1. Maltose alpha-D-glucosylmutase, EC 5.4.99.16
   Maltose <=> TRHL  (cytosol)
   Genes: scaffold00010_56816_58363

2. Maltose alpha-D-glucosylmutase, EC 5.4.99.16
   alpha-Maltose <=> TRHL  (cytosol)
   Genes: scaffold00010_56816_58363

3. Maltose alpha-D-glucosylmutase, EC 5.4.99.16
   beta-Maltose <=> TRHL  (cytosol)
   Genes: scaffold00010_56816_58363

Subsystem: trehalose biosynthesis IV